One subsystem of AGORA2 Escherichia coli STEC S1191, a genome-scale metabolic model of Escherichia coli STEC S1191, version 2.01: 9 reactions and 10 genes.

reaction | equation | compartment | EC | gene rule | PMID
(S)-3-Hydroxybutanoyl-coa[c] 3-epimerase | (S)-3-hydroxybutanoyl-CoA(4-) <=> (R)-3-hydroxybutanoyl-CoA(4-) | cytosol | 5.1.2.3 | BC61_RS02125 or BC61_RS09160 | -
Acetyl-CoA:acetoacetyl-CoA transferase, reversible | Acetoacetyl-CoA + Acetate <=> Acetoacetate + Acetyl-CoA | cytosol | 2.8.3.8 | (BC61_RS09760 or BC61_RS12340) and (BC61_RS12340 or BC61_RS09765) | -
(R)-3-Hydroxybutanoate:NAD+ oxidoreductase | (R)-3-hydroxybutyrate + NAD+ <=> Acetoacetate + H+ + NADH | cytosol | 1.1.1.30 | BC61_RS07020 | -
Acetyl-CoA:butyrate-CoA transferase, reversible | Acetate + Butanoyl-CoA <=> Acetyl-CoA + Butyrate | cytosol | 2.8.3.8 | (BC61_RS09760 or BC61_RS12340) and (BC61_RS09765 or BC61_RS12340) | -
glutaryl-CoA dehydrogenase | FAD + glutaryl-CoA(5-) + H+ => crotonoyl-CoA(4-) + CO2 + FADH2 | cytosol | 1.3.8.6 | - | -
acyl-CoA dehydrogenase (butanoyl-CoA) | crotonoyl-CoA(4-) + H+ + NADH <=> Butanoyl-CoA + NAD+ | cytosol | 1.3.8.1 | BC61_RS20795 | -
malate decarboxylating oxidoreductase (decarboxylating) | D-Malate + NAD+ => CO2 + NADH + Pyruvate | cytosol | 1.1.1.83 | BC61_RS11815 and BC61_RS11815 | -
succinate-semialdehyde dehydrogenase (NAD), reversible | H2O + NAD+ + Succinic semialdehyde <=> 2 H+ + NADH + Succinate | cytosol | 1.2.1.16, 1.2.1.24 | BC61_RS13120 | -
succinate-semialdehyde dehydrogenase (NADP), reversible | H2O + NADP+ + Succinic semialdehyde <=> 2 H+ + NADPH + Succinate | cytosol | 1.2.1.16 | BC61_RS07390 | -

Subsystem: Butanoate metabolism